Cardiolipin Biosynthesis CL(14:0/15:0/18:0/a-21:0) (SMP0273810)

Organism: Mus musculus
Category: Metabolite Pathway / Metabolic

Description:
Cardiolipin (CL) is an important component of the inner mitochondrial membrane where it constitutes about 20% of the total lipid composition. It is essential for the optimal function of numerous enzymes that are involved in mitochondrial energy metabolism (Wikipedia). Cardiolipin biosynthesis occurs mainly in the mitochondria, but there also exists an alternative synthesis route for CDP-diacylglycerol that takes place in the endoplasmic reticulum. This second route may supplement this pathway. All membrane-localized enzymes are coloured dark green in the image. First, dihydroxyacetone phosphate (or glycerone phosphate) from glycolysis is used by the cytosolic enzyme glycerol-3-phosphate dehydrogenase [NAD(+)] to synthesize sn-glycerol 3-phosphate. Second, the mitochondrial outer membrane enzyme glycerol-3-phosphate acyltransferase esterifies an acyl-group to the sn-1 position of sn-glycerol 3-phosphate to form 1-acyl-sn-glycerol 3-phosphate (lysophosphatidic acid or LPA). Third, the enzyme 1-acyl-sn-glycerol-3-phosphate acyltransferase converts LPA into phosphatidic acid (PA or 1,2-diacyl-sn-glycerol 3-phosphate) by esterifying an acyl-group to the sn-2 position of the glycerol backbone. PA is then transferred to the inner mitochondrial membrane to continue cardiolipin synthesis. Fourth, magnesium-dependent phosphatidate cytidylyltransferase catalyzes the conversion of PA into CDP-diacylglycerol. Fifth, CDP-diacylglycerol--glycerol-3-phosphate 3-phosphatidyltransferase synthesizes phosphatidylglycerophosphate (PGP). Sixth, phosphatidylglycerophosphatase and protein-tyrosine phosphatase dephosphorylates PGP to form phosphatidylglycerol (PG). Last, cardiolipin synthase catalyzes the synthesis of cardiolipin by transferring a phosphatidyl group from a second CDP-diacylglycerol to PG. It requires a divalent metal cation cofactor.

References:
PMID 3027100, PMID 3755721, PMID 3015943, PMID 1721057, PMID 16682971, PMID 16141072